Probable phospholipid-transporting ATPase IIA (gene ATP9A, UniProt O75110, HMDBP01220, locus 20q13.2); also called ATPase class II type 9A (part 20 of 22)

Organism: Homo sapiens

Associated metabolites
PA(22:6(4Z,7Z,10Z,13Z,16Z,19Z)/18:2(9Z,12Z)); PA(22:6(4Z,7Z,10Z,13Z,16Z,19Z)/18:3(10,12,15)-OH(9)); PA(22:6(4Z,7Z,10Z,13Z,16Z,19Z)/18:3(6Z,9Z,12Z)); PA(22:6(4Z,7Z,10Z,13Z,16Z,19Z)/18:3(9,11,15)-OH(13)); PA(22:6(4Z,7Z,10Z,13Z,16Z,19Z)/18:3(9Z,12Z,15Z)); PA(22:6(4Z,7Z,10Z,13Z,16Z,19Z)/18:4(6Z,9Z,12Z,15Z)); PA(22:6(4Z,7Z,10Z,13Z,16Z,19Z)/20:0); PA(22:6(4Z,7Z,10Z,13Z,16Z,19Z)/20:1(11Z)); PA(22:6(4Z,7Z,10Z,13Z,16Z,19Z)/20:2(11Z,14Z)); PA(22:6(4Z,7Z,10Z,13Z,16Z,19Z)/20:3(5Z,11Z,14Z)-O(8,9)); PA(22:6(4Z,7Z,10Z,13Z,16Z,19Z)/20:3(5Z,8Z,11Z)); PA(22:6(4Z,7Z,10Z,13Z,16Z,19Z)/20:3(5Z,8Z,11Z)-O(14R,15S)); PA(22:6(4Z,7Z,10Z,13Z,16Z,19Z)/20:3(5Z,8Z,14Z)-O(11S,12R)); PA(22:6(4Z,7Z,10Z,13Z,16Z,19Z)/20:3(6,8,11)-OH(5)); PA(22:6(4Z,7Z,10Z,13Z,16Z,19Z)/20:3(8Z,11Z,14Z)); PA(22:6(4Z,7Z,10Z,13Z,16Z,19Z)/20:3(8Z,11Z,14Z)-2OH(5,6)); PA(22:6(4Z,7Z,10Z,13Z,16Z,19Z)/20:3(8Z,11Z,14Z)-O(5,6)); PA(22:6(4Z,7Z,10Z,13Z,16Z,19Z)/20:4(5E,8Z,12Z,14Z)-OH(11R)); PA(22:6(4Z,7Z,10Z,13Z,16Z,19Z)/20:4(5Z,7E,11Z,14Z)-OH(9)); PA(22:6(4Z,7Z,10Z,13Z,16Z,19Z)/20:4(5Z,8Z,10E,14Z)-OH(12S)); PA(22:6(4Z,7Z,10Z,13Z,16Z,19Z)/20:4(5Z,8Z,11Z,13E)+=O(15)); PA(22:6(4Z,7Z,10Z,13Z,16Z,19Z)/20:4(5Z,8Z,11Z,13E)-OH(15S)); PA(22:6(4Z,7Z,10Z,13Z,16Z,19Z)/20:4(5Z,8Z,11Z,14Z)); PA(22:6(4Z,7Z,10Z,13Z,16Z,19Z)/20:4(5Z,8Z,11Z,14Z)-OH(16R)); PA(22:6(4Z,7Z,10Z,13Z,16Z,19Z)/20:4(5Z,8Z,11Z,14Z)-OH(17)); PA(22:6(4Z,7Z,10Z,13Z,16Z,19Z)/20:4(5Z,8Z,11Z,14Z)-OH(18R)); PA(22:6(4Z,7Z,10Z,13Z,16Z,19Z)/20:4(5Z,8Z,11Z,14Z)-OH(19S)); PA(22:6(4Z,7Z,10Z,13Z,16Z,19Z)/20:4(5Z,8Z,11Z,14Z)-OH(20)); PA(22:6(4Z,7Z,10Z,13Z,16Z,19Z)/20:4(6E,8Z,11Z,13E)-2OH(5S,15S)); PA(22:6(4Z,7Z,10Z,13Z,16Z,19Z)/20:4(6E,8Z,11Z,14Z)+=O(5)); PA(22:6(4Z,7Z,10Z,13Z,16Z,19Z)/20:4(6E,8Z,11Z,14Z)-OH(5S)); PA(22:6(4Z,7Z,10Z,13Z,16Z,19Z)/20:4(6Z,8E,10E,14Z)-2OH(5S,12R)); PA(22:6(4Z,7Z,10Z,13Z,16Z,19Z)/20:4(7E,9E,11Z,13E)-3OH(5S,6R,15S)); PA(22:6(4Z,7Z,10Z,13Z,16Z,19Z)/20:4(8Z,11Z,14Z,17Z)); PA(22:6(4Z,7Z,10Z,13Z,16Z,19Z)/20:4(8Z,11Z,14Z,17Z)-2OH(5S,6R)); PA(22:6(4Z,7Z,10Z,13Z,16Z,19Z)/20:5(5Z,8Z,10E,14Z,17Z)-OH(12)); PA(22:6(4Z,7Z,10Z,13Z,16Z,19Z)/20:5(5Z,8Z,11Z,14Z,16E)-OH(18)); PA(22:6(4Z,7Z,10Z,13Z,16Z,19Z)/20:5(5Z,8Z,11Z,14Z,16E)-OH(18R)); PA(22:6(4Z,7Z,10Z,13Z,16Z,19Z)/20:5(5Z,8Z,11Z,14Z,17Z)); PA(22:6(4Z,7Z,10Z,13Z,16Z,19Z)/20:5(6E,8Z,11Z,14Z,17Z)-OH(5)); PA(22:6(4Z,7Z,10Z,13Z,16Z,19Z)/20:5(7Z,9Z,11E,13E,17Z)-3OH(5,6,15)); PA(22:6(4Z,7Z,10Z,13Z,16Z,19Z)/22:0); PA(22:6(4Z,7Z,10Z,13Z,16Z,19Z)/22:1(13Z)); PA(22:6(4Z,7Z,10Z,13Z,16Z,19Z)/22:2(13Z,16Z)); PA(22:6(4Z,7Z,10Z,13Z,16Z,19Z)/22:4(7Z,10Z,13Z,16Z)); PA(22:6(4Z,7Z,10Z,13Z,16Z,19Z)/22:5(4Z,7Z,10Z,13Z,16Z)); PA(22:6(4Z,7Z,10Z,13Z,16Z,19Z)/22:5(4Z,7Z,10Z,13Z,19Z)-O(16,17)); PA(22:6(4Z,7Z,10Z,13Z,16Z,19Z)/22:5(7Z,10Z,13Z,16Z,19Z)); PA(22:6(4Z,7Z,10Z,13Z,16Z,19Z)/22:6(4Z,7Z,10Z,12E,16Z,19Z)-OH(14)); PA(22:6(4Z,7Z,10Z,13Z,16Z,19Z)/22:6(4Z,7Z,10Z,13E,15E,19Z)-OH(17)); PA(22:6(4Z,7Z,10Z,13Z,16Z,19Z)/22:6(4Z,7Z,10Z,13Z,16Z,19Z)); PA(22:6(4Z,7Z,10Z,13Z,16Z,19Z)/22:6(4Z,7Z,11E,13Z,15E,19Z)-2OH(10S,17)); PA(22:6(4Z,7Z,10Z,13Z,16Z,19Z)/22:6(4Z,8Z,10Z,13Z,16Z,19Z)-OH(7)); PA(22:6(4Z,7Z,10Z,13Z,16Z,19Z)/22:6(5Z,7Z,10Z,13Z,16Z,19Z)-OH(4)); PA(22:6(4Z,7Z,10Z,13Z,16Z,19Z)/22:6(5Z,8E,10Z,13Z,15E,19Z)-2OH(7S, 17S)); PA(22:6(4Z,7Z,10Z,13Z,16Z,19Z)/24:0); PA(22:6(4Z,7Z,10Z,13Z,16Z,19Z)/24:1(15Z)); PA(22:6(4Z,7Z,10Z,13Z,16Z,19Z)/5-iso PGF2VI); PA(22:6(4Z,7Z,10Z,13Z,16Z,19Z)/6 keto-PGF1alpha); PA(22:6(4Z,7Z,10Z,13Z,16Z,19Z)/LTE4); PA(22:6(4Z,7Z,10Z,13Z,16Z,19Z)/PGD1); PA(22:6(4Z,7Z,10Z,13Z,16Z,19Z)/PGD2); PA(22:6(4Z,7Z,10Z,13Z,16Z,19Z)/PGE1); PA(22:6(4Z,7Z,10Z,13Z,16Z,19Z)/PGE2); PA(22:6(4Z,7Z,10Z,13Z,16Z,19Z)/PGF1alpha); PA(22:6(4Z,7Z,10Z,13Z,16Z,19Z)/PGF2alpha); PA(22:6(4Z,7Z,10Z,13Z,16Z,19Z)/PGJ2); PA(22:6(4Z,7Z,10Z,13Z,16Z,19Z)/TXB2); PA(22:6(4Z,7Z,11E,13Z,15E,19Z)-2OH(10S,17)/10:0); PA(22:6(4Z,7Z,11E,13Z,15E,19Z)-2OH(10S,17)/12:0); PA(22:6(4Z,7Z,11E,13Z,15E,19Z)-2OH(10S,17)/13:0); PA(22:6(4Z,7Z,11E,13Z,15E,19Z)-2OH(10S,17)/14:0); PA(22:6(4Z,7Z,11E,13Z,15E,19Z)-2OH(10S,17)/14:1(9Z)); PA(22:6(4Z,7Z,11E,13Z,15E,19Z)-2OH(10S,17)/15:0); PA(22:6(4Z,7Z,11E,13Z,15E,19Z)-2OH(10S,17)/16:0); PA(22:6(4Z,7Z,11E,13Z,15E,19Z)-2OH(10S,17)/16:1(9Z)); PA(22:6(4Z,7Z,11E,13Z,15E,19Z)-2OH(10S,17)/17:0); PA(22:6(4Z,7Z,11E,13Z,15E,19Z)-2OH(10S,17)/18:0); PA(22:6(4Z,7Z,11E,13Z,15E,19Z)-2OH(10S,17)/18:1(11Z)); PA(22:6(4Z,7Z,11E,13Z,15E,19Z)-2OH(10S,17)/18:1(9Z)); PA(22:6(4Z,7Z,11E,13Z,15E,19Z)-2OH(10S,17)/18:2(9Z,11Z)); PA(22:6(4Z,7Z,11E,13Z,15E,19Z)-2OH(10S,17)/18:2(9Z,12Z)); PA(22:6(4Z,7Z,11E,13Z,15E,19Z)-2OH(10S,17)/18:3(6Z,9Z,12Z)); PA(22:6(4Z,7Z,11E,13Z,15E,19Z)-2OH(10S,17)/18:3(9Z,12Z,15Z)); PA(22:6(4Z,7Z,11E,13Z,15E,19Z)-2OH(10S,17)/18:4(6Z,9Z,12Z,15Z)); PA(22:6(4Z,7Z,11E,13Z,15E,19Z)-2OH(10S,17)/19:0); PA(22:6(4Z,7Z,11E,13Z,15E,19Z)-2OH(10S,17)/19:2(10Z,13Z)); PA(22:6(4Z,7Z,11E,13Z,15E,19Z)-2OH(10S,17)/20:0); PA(22:6(4Z,7Z,11E,13Z,15E,19Z)-2OH(10S,17)/20:1(11Z)); PA(22:6(4Z,7Z,11E,13Z,15E,19Z)-2OH(10S,17)/20:2(11Z,14Z)); PA(22:6(4Z,7Z,11E,13Z,15E,19Z)-2OH(10S,17)/20:3(5Z,8Z,11Z)); PA(22:6(4Z,7Z,11E,13Z,15E,19Z)-2OH(10S,17)/20:3(8Z,11Z,14Z)); PA(22:6(4Z,7Z,11E,13Z,15E,19Z)-2OH(10S,17)/20:4(5Z,8Z,11Z,14Z)); PA(22:6(4Z,7Z,11E,13Z,15E,19Z)-2OH(10S,17)/20:4(8Z,11Z,14Z,17Z)); PA(22:6(4Z,7Z,11E,13Z,15E,19Z)-2OH(10S,17)/20:5(5Z,8Z,11Z,14Z,17Z)); PA(22:6(4Z,7Z,11E,13Z,15E,19Z)-2OH(10S,17)/21:0); PA(22:6(4Z,7Z,11E,13Z,15E,19Z)-2OH(10S,17)/22:0); PA(22:6(4Z,7Z,11E,13Z,15E,19Z)-2OH(10S,17)/22:1(13Z)); PA(22:6(4Z,7Z,11E,13Z,15E,19Z)-2OH(10S,17)/22:2(13Z,16Z)); PA(22:6(4Z,7Z,11E,13Z,15E,19Z)-2OH(10S,17)/22:4(7Z,10Z,13Z,16Z)); PA(22:6(4Z,7Z,11E,13Z,15E,19Z)-2OH(10S,17)/22:5(4Z,7Z,10Z,13Z,16Z)); PA(22:6(4Z,7Z,11E,13Z,15E,19Z)-2OH(10S,17)/22:5(7Z,10Z,13Z,16Z,19Z)); PA(22:6(4Z,7Z,11E,13Z,15E,19Z)-2OH(10S,17)/22:6(4Z,7Z,10Z,13Z,16Z,19Z)); PA(22:6(4Z,7Z,11E,13Z,15E,19Z)-2OH(10S,17)/24:0); PA(22:6(4Z,7Z,11E,13Z,15E,19Z)-2OH(10S,17)/24:1(15Z)); PA(22:6(4Z,7Z,11E,13Z,15E,19Z)-2OH(10S,17)/2:0); PA(22:6(4Z,7Z,11E,13Z,15E,19Z)-2OH(10S,17)/8:0); PA(22:6(4Z,7Z,11E,13Z,15E,19Z)-2OH(10S,17)/a-13:0); PA(22:6(4Z,7Z,11E,13Z,15E,19Z)-2OH(10S,17)/a-15:0); PA(22:6(4Z,7Z,11E,13Z,15E,19Z)-2OH(10S,17)/a-17:0); PA(22:6(4Z,7Z,11E,13Z,15E,19Z)-2OH(10S,17)/a-21:0); PA(22:6(4Z,7Z,11E,13Z,15E,19Z)-2OH(10S,17)/a-25:0); PA(22:6(4Z,7Z,11E,13Z,15E,19Z)-2OH(10S,17)/i-12:0); PA(22:6(4Z,7Z,11E,13Z,15E,19Z)-2OH(10S,17)/i-13:0); PA(22:6(4Z,7Z,11E,13Z,15E,19Z)-2OH(10S,17)/i-14:0); PA(22:6(4Z,7Z,11E,13Z,15E,19Z)-2OH(10S,17)/i-15:0); PA(22:6(4Z,7Z,11E,13Z,15E,19Z)-2OH(10S,17)/i-16:0); PA(22:6(4Z,7Z,11E,13Z,15E,19Z)-2OH(10S,17)/i-17:0); PA(22:6(4Z,7Z,11E,13Z,15E,19Z)-2OH(10S,17)/i-18:0); PA(22:6(4Z,7Z,11E,13Z,15E,19Z)-2OH(10S,17)/i-19:0); PA(22:6(4Z,7Z,11E,13Z,15E,19Z)-2OH(10S,17)/i-20:0); PA(22:6(4Z,7Z,11E,13Z,15E,19Z)-2OH(10S,17)/i-21:0); PA(22:6(4Z,7Z,11E,13Z,15E,19Z)-2OH(10S,17)/i-22:0); PA(22:6(4Z,7Z,11E,13Z,15E,19Z)-2OH(10S,17)/i-24:0); PA(22:6(4Z,7Z,11E,13Z,15E,19Z)-2OH(10S,17)/P-16:0); PA(22:6(4Z,8Z,10Z,13Z,16Z,19Z)-OH(7)/10:0); PA(22:6(4Z,8Z,10Z,13Z,16Z,19Z)-OH(7)/12:0); PA(22:6(4Z,8Z,10Z,13Z,16Z,19Z)-OH(7)/13:0); PA(22:6(4Z,8Z,10Z,13Z,16Z,19Z)-OH(7)/14:0); PA(22:6(4Z,8Z,10Z,13Z,16Z,19Z)-OH(7)/14:1(9Z)); PA(22:6(4Z,8Z,10Z,13Z,16Z,19Z)-OH(7)/15:0); PA(22:6(4Z,8Z,10Z,13Z,16Z,19Z)-OH(7)/16:0); PA(22:6(4Z,8Z,10Z,13Z,16Z,19Z)-OH(7)/16:1(9Z)); PA(22:6(4Z,8Z,10Z,13Z,16Z,19Z)-OH(7)/17:0); PA(22:6(4Z,8Z,10Z,13Z,16Z,19Z)-OH(7)/18:0); PA(22:6(4Z,8Z,10Z,13Z,16Z,19Z)-OH(7)/18:1(11Z)); PA(22:6(4Z,8Z,10Z,13Z,16Z,19Z)-OH(7)/18:1(9Z)); PA(22:6(4Z,8Z,10Z,13Z,16Z,19Z)-OH(7)/18:2(9Z,11Z)); PA(22:6(4Z,8Z,10Z,13Z,16Z,19Z)-OH(7)/18:2(9Z,12Z)); PA(22:6(4Z,8Z,10Z,13Z,16Z,19Z)-OH(7)/18:3(6Z,9Z,12Z)); PA(22:6(4Z,8Z,10Z,13Z,16Z,19Z)-OH(7)/18:3(9Z,12Z,15Z)); PA(22:6(4Z,8Z,10Z,13Z,16Z,19Z)-OH(7)/18:4(6Z,9Z,12Z,15Z)); PA(22:6(4Z,8Z,10Z,13Z,16Z,19Z)-OH(7)/19:0); PA(22:6(4Z,8Z,10Z,13Z,16Z,19Z)-OH(7)/19:2(10Z,13Z)); PA(22:6(4Z,8Z,10Z,13Z,16Z,19Z)-OH(7)/20:0); PA(22:6(4Z,8Z,10Z,13Z,16Z,19Z)-OH(7)/20:1(11Z)); PA(22:6(4Z,8Z,10Z,13Z,16Z,19Z)-OH(7)/20:2(11Z,14Z)); PA(22:6(4Z,8Z,10Z,13Z,16Z,19Z)-OH(7)/20:3(5Z,8Z,11Z)); PA(22:6(4Z,8Z,10Z,13Z,16Z,19Z)-OH(7)/20:3(8Z,11Z,14Z)); PA(22:6(4Z,8Z,10Z,13Z,16Z,19Z)-OH(7)/20:4(5Z,8Z,11Z,14Z)); PA(22:6(4Z,8Z,10Z,13Z,16Z,19Z)-OH(7)/20:4(8Z,11Z,14Z,17Z)); PA(22:6(4Z,8Z,10Z,13Z,16Z,19Z)-OH(7)/20:5(5Z,8Z,11Z,14Z,17Z)); PA(22:6(4Z,8Z,10Z,13Z,16Z,19Z)-OH(7)/21:0); PA(22:6(4Z,8Z,10Z,13Z,16Z,19Z)-OH(7)/22:0); PA(22:6(4Z,8Z,10Z,13Z,16Z,19Z)-OH(7)/22:1(13Z)); PA(22:6(4Z,8Z,10Z,13Z,16Z,19Z)-OH(7)/22:2(13Z,16Z)); PA(22:6(4Z,8Z,10Z,13Z,16Z,19Z)-OH(7)/22:4(7Z,10Z,13Z,16Z)); PA(22:6(4Z,8Z,10Z,13Z,16Z,19Z)-OH(7)/22:5(4Z,7Z,10Z,13Z,16Z)); PA(22:6(4Z,8Z,10Z,13Z,16Z,19Z)-OH(7)/22:5(7Z,10Z,13Z,16Z,19Z)); PA(22:6(4Z,8Z,10Z,13Z,16Z,19Z)-OH(7)/22:6(4Z,7Z,10Z,13Z,16Z,19Z)); PA(22:6(4Z,8Z,10Z,13Z,16Z,19Z)-OH(7)/24:0); PA(22:6(4Z,8Z,10Z,13Z,16Z,19Z)-OH(7)/24:1(15Z)); PA(22:6(4Z,8Z,10Z,13Z,16Z,19Z)-OH(7)/2:0); PA(22:6(4Z,8Z,10Z,13Z,16Z,19Z)-OH(7)/8:0); PA(22:6(4Z,8Z,10Z,13Z,16Z,19Z)-OH(7)/a-13:0); PA(22:6(4Z,8Z,10Z,13Z,16Z,19Z)-OH(7)/a-15:0); PA(22:6(4Z,8Z,10Z,13Z,16Z,19Z)-OH(7)/a-17:0); PA(22:6(4Z,8Z,10Z,13Z,16Z,19Z)-OH(7)/a-21:0); PA(22:6(4Z,8Z,10Z,13Z,16Z,19Z)-OH(7)/a-25:0); PA(22:6(4Z,8Z,10Z,13Z,16Z,19Z)-OH(7)/i-12:0); PA(22:6(4Z,8Z,10Z,13Z,16Z,19Z)-OH(7)/i-13:0); PA(22:6(4Z,8Z,10Z,13Z,16Z,19Z)-OH(7)/i-14:0); PA(22:6(4Z,8Z,10Z,13Z,16Z,19Z)-OH(7)/i-15:0); PA(22:6(4Z,8Z,10Z,13Z,16Z,19Z)-OH(7)/i-16:0); PA(22:6(4Z,8Z,10Z,13Z,16Z,19Z)-OH(7)/i-17:0); PA(22:6(4Z,8Z,10Z,13Z,16Z,19Z)-OH(7)/i-18:0); PA(22:6(4Z,8Z,10Z,13Z,16Z,19Z)-OH(7)/i-19:0); PA(22:6(4Z,8Z,10Z,13Z,16Z,19Z)-OH(7)/i-20:0); PA(22:6(4Z,8Z,10Z,13Z,16Z,19Z)-OH(7)/i-21:0); PA(22:6(4Z,8Z,10Z,13Z,16Z,19Z)-OH(7)/i-22:0); PA(22:6(4Z,8Z,10Z,13Z,16Z,19Z)-OH(7)/i-24:0); PA(22:6(4Z,8Z,10Z,13Z,16Z,19Z)-OH(7)/P-16:0); PA(22:6(5Z,7Z,10Z,13Z,16Z,19Z)-OH(4)/10:0); PA(22:6(5Z,7Z,10Z,13Z,16Z,19Z)-OH(4)/12:0); PA(22:6(5Z,7Z,10Z,13Z,16Z,19Z)-OH(4)/13:0); PA(22:6(5Z,7Z,10Z,13Z,16Z,19Z)-OH(4)/14:0); PA(22:6(5Z,7Z,10Z,13Z,16Z,19Z)-OH(4)/14:1(9Z)); PA(22:6(5Z,7Z,10Z,13Z,16Z,19Z)-OH(4)/15:0); PA(22:6(5Z,7Z,10Z,13Z,16Z,19Z)-OH(4)/16:0); PA(22:6(5Z,7Z,10Z,13Z,16Z,19Z)-OH(4)/16:1(9Z)); PA(22:6(5Z,7Z,10Z,13Z,16Z,19Z)-OH(4)/17:0); PA(22:6(5Z,7Z,10Z,13Z,16Z,19Z)-OH(4)/18:0); PA(22:6(5Z,7Z,10Z,13Z,16Z,19Z)-OH(4)/18:1(11Z)); PA(22:6(5Z,7Z,10Z,13Z,16Z,19Z)-OH(4)/18:1(9Z)); PA(22:6(5Z,7Z,10Z,13Z,16Z,19Z)-OH(4)/18:2(9Z,11Z)); PA(22:6(5Z,7Z,10Z,13Z,16Z,19Z)-OH(4)/18:2(9Z,12Z)); PA(22:6(5Z,7Z,10Z,13Z,16Z,19Z)-OH(4)/18:3(6Z,9Z,12Z)); PA(22:6(5Z,7Z,10Z,13Z,16Z,19Z)-OH(4)/18:3(9Z,12Z,15Z)); PA(22:6(5Z,7Z,10Z,13Z,16Z,19Z)-OH(4)/18:4(6Z,9Z,12Z,15Z)); PA(22:6(5Z,7Z,10Z,13Z,16Z,19Z)-OH(4)/19:0); PA(22:6(5Z,7Z,10Z,13Z,16Z,19Z)-OH(4)/19:2(10Z,13Z)); PA(22:6(5Z,7Z,10Z,13Z,16Z,19Z)-OH(4)/20:0); PA(22:6(5Z,7Z,10Z,13Z,16Z,19Z)-OH(4)/20:1(11Z)); PA(22:6(5Z,7Z,10Z,13Z,16Z,19Z)-OH(4)/20:2(11Z,14Z)); PA(22:6(5Z,7Z,10Z,13Z,16Z,19Z)-OH(4)/20:3(5Z,8Z,11Z)); PA(22:6(5Z,7Z,10Z,13Z,16Z,19Z)-OH(4)/20:3(8Z,11Z,14Z)); PA(22:6(5Z,7Z,10Z,13Z,16Z,19Z)-OH(4)/20:4(5Z,8Z,11Z,14Z)); PA(22:6(5Z,7Z,10Z,13Z,16Z,19Z)-OH(4)/20:4(8Z,11Z,14Z,17Z)); PA(22:6(5Z,7Z,10Z,13Z,16Z,19Z)-OH(4)/20:5(5Z,8Z,11Z,14Z,17Z)); PA(22:6(5Z,7Z,10Z,13Z,16Z,19Z)-OH(4)/21:0); PA(22:6(5Z,7Z,10Z,13Z,16Z,19Z)-OH(4)/22:0); PA(22:6(5Z,7Z,10Z,13Z,16Z,19Z)-OH(4)/22:1(13Z)); PA(22:6(5Z,7Z,10Z,13Z,16Z,19Z)-OH(4)/22:2(13Z,16Z)); PA(22:6(5Z,7Z,10Z,13Z,16Z,19Z)-OH(4)/22:4(7Z,10Z,13Z,16Z)); PA(22:6(5Z,7Z,10Z,13Z,16Z,19Z)-OH(4)/22:5(4Z,7Z,10Z,13Z,16Z)); PA(22:6(5Z,7Z,10Z,13Z,16Z,19Z)-OH(4)/22:5(7Z,10Z,13Z,16Z,19Z)); PA(22:6(5Z,7Z,10Z,13Z,16Z,19Z)-OH(4)/22:6(4Z,7Z,10Z,13Z,16Z,19Z)); PA(22:6(5Z,7Z,10Z,13Z,16Z,19Z)-OH(4)/24:0); PA(22:6(5Z,7Z,10Z,13Z,16Z,19Z)-OH(4)/24:1(15Z)); PA(22:6(5Z,7Z,10Z,13Z,16Z,19Z)-OH(4)/8:0); PA(22:6(5Z,7Z,10Z,13Z,16Z,19Z)-OH(4)/a-13:0); PA(22:6(5Z,7Z,10Z,13Z,16Z,19Z)-OH(4)/a-15:0); PA(22:6(5Z,7Z,10Z,13Z,16Z,19Z)-OH(4)/a-17:0); PA(22:6(5Z,7Z,10Z,13Z,16Z,19Z)-OH(4)/a-21:0); PA(22:6(5Z,7Z,10Z,13Z,16Z,19Z)-OH(4)/a-25:0); PA(22:6(5Z,7Z,10Z,13Z,16Z,19Z)-OH(4)/i-12:0); PA(22:6(5Z,7Z,10Z,13Z,16Z,19Z)-OH(4)/i-13:0); PA(22:6(5Z,7Z,10Z,13Z,16Z,19Z)-OH(4)/i-14:0); PA(22:6(5Z,7Z,10Z,13Z,16Z,19Z)-OH(4)/i-15:0); PA(22:6(5Z,7Z,10Z,13Z,16Z,19Z)-OH(4)/i-16:0); PA(22:6(5Z,7Z,10Z,13Z,16Z,19Z)-OH(4)/i-17:0); PA(22:6(5Z,7Z,10Z,13Z,16Z,19Z)-OH(4)/i-18:0); PA(22:6(5Z,7Z,10Z,13Z,16Z,19Z)-OH(4)/i-19:0); PA(22:6(5Z,7Z,10Z,13Z,16Z,19Z)-OH(4)/i-20:0); PA(22:6(5Z,7Z,10Z,13Z,16Z,19Z)-OH(4)/i-21:0); PA(22:6(5Z,7Z,10Z,13Z,16Z,19Z)-OH(4)/i-22:0); PA(22:6(5Z,7Z,10Z,13Z,16Z,19Z)-OH(4)/i-24:0); PA(22:6(5Z,7Z,10Z,13Z,16Z,19Z)-OH(4)/P-16:0); PA(22:6(5Z,8E,10Z,13Z,15E,19Z)-2OH(7S, 17S)/10:0); PA(22:6(5Z,8E,10Z,13Z,15E,19Z)-2OH(7S, 17S)/12:0); PA(22:6(5Z,8E,10Z,13Z,15E,19Z)-2OH(7S, 17S)/13:0); PA(22:6(5Z,8E,10Z,13Z,15E,19Z)-2OH(7S, 17S)/14:0); PA(22:6(5Z,8E,10Z,13Z,15E,19Z)-2OH(7S, 17S)/14:1(9Z)); PA(22:6(5Z,8E,10Z,13Z,15E,19Z)-2OH(7S, 17S)/15:0); PA(22:6(5Z,8E,10Z,13Z,15E,19Z)-2OH(7S, 17S)/16:0); PA(22:6(5Z,8E,10Z,13Z,15E,19Z)-2OH(7S, 17S)/16:1(9Z)); PA(22:6(5Z,8E,10Z,13Z,15E,19Z)-2OH(7S, 17S)/17:0); PA(22:6(5Z,8E,10Z,13Z,15E,19Z)-2OH(7S, 17S)/18:0); PA(22:6(5Z,8E,10Z,13Z,15E,19Z)-2OH(7S, 17S)/18:1(11Z)); PA(22:6(5Z,8E,10Z,13Z,15E,19Z)-2OH(7S, 17S)/18:1(9Z)); PA(22:6(5Z,8E,10Z,13Z,15E,19Z)-2OH(7S, 17S)/18:2(9Z,11Z)); PA(22:6(5Z,8E,10Z,13Z,15E,19Z)-2OH(7S, 17S)/18:2(9Z,12Z)); PA(22:6(5Z,8E,10Z,13Z,15E,19Z)-2OH(7S, 17S)/18:3(6Z,9Z,12Z)); PA(22:6(5Z,8E,10Z,13Z,15E,19Z)-2OH(7S, 17S)/18:3(9Z,12Z,15Z)); PA(22:6(5Z,8E,10Z,13Z,15E,19Z)-2OH(7S, 17S)/18:4(6Z,9Z,12Z,15Z)); PA(22:6(5Z,8E,10Z,13Z,15E,19Z)-2OH(7S, 17S)/19:0); PA(22:6(5Z,8E,10Z,13Z,15E,19Z)-2OH(7S, 17S)/19:2(10Z,13Z)); PA(22:6(5Z,8E,10Z,13Z,15E,19Z)-2OH(7S, 17S)/20:0); PA(22:6(5Z,8E,10Z,13Z,15E,19Z)-2OH(7S, 17S)/20:1(11Z)); PA(22:6(5Z,8E,10Z,13Z,15E,19Z)-2OH(7S, 17S)/20:2(11Z,14Z)); PA(22:6(5Z,8E,10Z,13Z,15E,19Z)-2OH(7S, 17S)/20:3(5Z,8Z,11Z)); PA(22:6(5Z,8E,10Z,13Z,15E,19Z)-2OH(7S, 17S)/20:3(8Z,11Z,14Z)); PA(22:6(5Z,8E,10Z,13Z,15E,19Z)-2OH(7S, 17S)/20:4(5Z,8Z,11Z,14Z)); PA(22:6(5Z,8E,10Z,13Z,15E,19Z)-2OH(7S, 17S)/20:4(8Z,11Z,14Z,17Z)); PA(22:6(5Z,8E,10Z,13Z,15E,19Z)-2OH(7S, 17S)/20:5(5Z,8Z,11Z,14Z,17Z)); PA(22:6(5Z,8E,10Z,13Z,15E,19Z)-2OH(7S, 17S)/21:0); PA(22:6(5Z,8E,10Z,13Z,15E,19Z)-2OH(7S, 17S)/22:0); PA(22:6(5Z,8E,10Z,13Z,15E,19Z)-2OH(7S, 17S)/22:1(13Z)); PA(22:6(5Z,8E,10Z,13Z,15E,19Z)-2OH(7S, 17S)/22:2(13Z,16Z)); PA(22:6(5Z,8E,10Z,13Z,15E,19Z)-2OH(7S, 17S)/22:4(7Z,10Z,13Z,16Z)); PA(22:6(5Z,8E,10Z,13Z,15E,19Z)-2OH(7S, 17S)/22:5(4Z,7Z,10Z,13Z,16Z)); PA(22:6(5Z,8E,10Z,13Z,15E,19Z)-2OH(7S, 17S)/22:5(7Z,10Z,13Z,16Z,19Z)); PA(22:6(5Z,8E,10Z,13Z,15E,19Z)-2OH(7S, 17S)/22:6(4Z,7Z,10Z,13Z,16Z,19Z)); PA(22:6(5Z,8E,10Z,13Z,15E,19Z)-2OH(7S, 17S)/24:0); PA(22:6(5Z,8E,10Z,13Z,15E,19Z)-2OH(7S, 17S)/24:1(15Z)); PA(22:6(5Z,8E,10Z,13Z,15E,19Z)-2OH(7S, 17S)/2:0); PA(22:6(5Z,8E,10Z,13Z,15E,19Z)-2OH(7S, 17S)/8:0); PA(22:6(5Z,8E,10Z,13Z,15E,19Z)-2OH(7S, 17S)/a-13:0); PA(22:6(5Z,8E,10Z,13Z,15E,19Z)-2OH(7S, 17S)/a-15:0); PA(22:6(5Z,8E,10Z,13Z,15E,19Z)-2OH(7S, 17S)/a-17:0); PA(22:6(5Z,8E,10Z,13Z,15E,19Z)-2OH(7S, 17S)/a-21:0); PA(22:6(5Z,8E,10Z,13Z,15E,19Z)-2OH(7S, 17S)/a-25:0); PA(22:6(5Z,8E,10Z,13Z,15E,19Z)-2OH(7S, 17S)/i-12:0); PA(22:6(5Z,8E,10Z,13Z,15E,19Z)-2OH(7S, 17S)/i-13:0); PA(22:6(5Z,8E,10Z,13Z,15E,19Z)-2OH(7S, 17S)/i-14:0); PA(22:6(5Z,8E,10Z,13Z,15E,19Z)-2OH(7S, 17S)/i-15:0); PA(22:6(5Z,8E,10Z,13Z,15E,19Z)-2OH(7S, 17S)/i-16:0); PA(22:6(5Z,8E,10Z,13Z,15E,19Z)-2OH(7S, 17S)/i-17:0); PA(22:6(5Z,8E,10Z,13Z,15E,19Z)-2OH(7S, 17S)/i-18:0); PA(22:6(5Z,8E,10Z,13Z,15E,19Z)-2OH(7S, 17S)/i-19:0); PA(22:6(5Z,8E,10Z,13Z,15E,19Z)-2OH(7S, 17S)/i-20:0); PA(22:6(5Z,8E,10Z,13Z,15E,19Z)-2OH(7S, 17S)/i-21:0); PA(22:6(5Z,8E,10Z,13Z,15E,19Z)-2OH(7S, 17S)/i-22:0); PA(22:6(5Z,8E,10Z,13Z,15E,19Z)-2OH(7S, 17S)/i-24:0); PA(22:6(5Z,8E,10Z,13Z,15E,19Z)-2OH(7S, 17S)/P-16:0); PA(24:0/14:0); PA(24:0/14:1(9Z)); PA(24:0/15:0); PA(24:0/16:0); PA(24:0/16:1(9Z)); PA(24:0/18:0); PA(24:0/18:1(11Z)); PA(24:0/18:1(12Z)-2OH(9,10)); PA(24:0/18:1(12Z)-O(9S,10R)); PA(24:0/18:1(9Z)); PA(24:0/18:1(9Z)-O(12,13)); PA(24:0/18:2(10E,12Z)+=O(9)); PA(24:0/18:2(9Z,11E)+=O(13)); PA(24:0/18:2(9Z,12Z)); PA(24:0/18:3(10,12,15)-OH(9)); PA(24:0/18:3(6Z,9Z,12Z)); PA(24:0/18:3(9,11,15)-OH(13)); PA(24:0/18:3(9Z,12Z,15Z)); PA(24:0/18:4(6Z,9Z,12Z,15Z)); PA(24:0/20:0); PA(24:0/20:1(11Z)); PA(24:0/20:2(11Z,14Z)); PA(24:0/20:3(5Z,11Z,14Z)-O(8,9)); PA(24:0/20:3(5Z,8Z,11Z)); PA(24:0/20:3(5Z,8Z,11Z)-O(14R,15S)); PA(24:0/20:3(5Z,8Z,14Z)-O(11S,12R)); PA(24:0/20:3(6,8,11)-OH(5)); PA(24:0/20:3(8Z,11Z,14Z)); PA(24:0/20:3(8Z,11Z,14Z)-2OH(5,6)); PA(24:0/20:3(8Z,11Z,14Z)-O(5,6)); PA(24:0/20:4(5E,8Z,12Z,14Z)-OH(11R)); PA(24:0/20:4(5Z,7E,11Z,14Z)-OH(9)); PA(24:0/20:4(5Z,8Z,10E,14Z)-OH(12S)); PA(24:0/20:4(5Z,8Z,11Z,13E)+=O(15)); PA(24:0/20:4(5Z,8Z,11Z,13E)-OH(15S)); PA(24:0/20:4(5Z,8Z,11Z,14Z)); PA(24:0/20:4(5Z,8Z,11Z,14Z)-OH(16R)); PA(24:0/20:4(5Z,8Z,11Z,14Z)-OH(17)); PA(24:0/20:4(5Z,8Z,11Z,14Z)-OH(18R)); PA(24:0/20:4(5Z,8Z,11Z,14Z)-OH(19S)); PA(24:0/20:4(5Z,8Z,11Z,14Z)-OH(20)); PA(24:0/20:4(6E,8Z,11Z,13E)-2OH(5S,15S)); PA(24:0/20:4(6E,8Z,11Z,14Z)+=O(5)); PA(24:0/20:4(6E,8Z,11Z,14Z)-OH(5S)); PA(24:0/20:4(6Z,8E,10E,14Z)-2OH(5S,12R)); PA(24:0/20:4(7E,9E,11Z,13E)-3OH(5S,6R,15S)); PA(24:0/20:4(8Z,11Z,14Z,17Z)); PA(24:0/20:4(8Z,11Z,14Z,17Z)-2OH(5S,6R)); PA(24:0/20:5(5Z,8Z,10E,14Z,17Z)-OH(12)); PA(24:0/20:5(5Z,8Z,11Z,14Z,16E)-OH(18)); PA(24:0/20:5(5Z,8Z,11Z,14Z,16E)-OH(18R)); PA(24:0/20:5(5Z,8Z,11Z,14Z,17Z)); PA(24:0/20:5(6E,8Z,11Z,14Z,17Z)-OH(5)); PA(24:0/20:5(7Z,9Z,11E,13E,17Z)-3OH(5,6,15)); PA(24:0/22:0); PA(24:0/22:1(13Z)); PA(24:0/22:2(13Z,16Z)); PA(24:0/22:4(7Z,10Z,13Z,16Z)); PA(24:0/22:5(4Z,7Z,10Z,13Z,16Z)); PA(24:0/22:5(4Z,7Z,10Z,13Z,19Z)-O(16,17)); PA(24:0/22:5(7Z,10Z,13Z,16Z,19Z)); PA(24:0/22:6(4Z,7Z,10Z,12E,16Z,19Z)-OH(14)); PA(24:0/22:6(4Z,7Z,10Z,13E,15E,19Z)-OH(17)); PA(24:0/22:6(4Z,7Z,10Z,13Z,16Z,19Z)); PA(24:0/22:6(4Z,7Z,11E,13Z,15E,19Z)-2OH(10S,17)); PA(24:0/22:6(4Z,8Z,10Z,13Z,16Z,19Z)-OH(7)); PA(24:0/22:6(5Z,7Z,10Z,13Z,16Z,19Z)-OH(4)); PA(24:0/22:6(5Z,8E,10Z,13Z,15E,19Z)-2OH(7S, 17S)); PA(24:0/24:0); PA(24:0/24:1(15Z)); PA(24:0/5-iso PGF2VI); PA(24:0/6 keto-PGF1alpha); PA(24:0/LTE4); PA(24:0/PGD1); PA(24:0/PGD2); PA(24:0/PGE1); PA(24:0/PGE2); PA(24:0/PGF1alpha); PA(24:0/PGF2alpha); PA(24:0/PGJ2); PA(24:0/TXB2); PA(24:1(15Z)/14:0); PA(24:1(15Z)/14:1(9Z)); PA(24:1(15Z)/15:0); PA(24:1(15Z)/16:0); PA(24:1(15Z)/16:1(9Z)); PA(24:1(15Z)/18:0); PA(24:1(15Z)/18:1(11Z)); PA(24:1(15Z)/18:1(12Z)-2OH(9,10)); PA(24:1(15Z)/18:1(12Z)-O(9S,10R)); PA(24:1(15Z)/18:1(9Z)); PA(24:1(15Z)/18:1(9Z)-O(12,13)); PA(24:1(15Z)/18:2(10E,12Z)+=O(9)); PA(24:1(15Z)/18:2(9Z,11E)+=O(13)); PA(24:1(15Z)/18:2(9Z,12Z)); PA(24:1(15Z)/18:3(10,12,15)-OH(9)); PA(24:1(15Z)/18:3(6Z,9Z,12Z)); PA(24:1(15Z)/18:3(9,11,15)-OH(13)); PA(24:1(15Z)/18:3(9Z,12Z,15Z)); PA(24:1(15Z)/18:4(6Z,9Z,12Z,15Z)); PA(24:1(15Z)/20:0); PA(24:1(15Z)/20:1(11Z)); PA(24:1(15Z)/20:2(11Z,14Z)); PA(24:1(15Z)/20:3(5Z,11Z,14Z)-O(8,9)); PA(24:1(15Z)/20:3(5Z,8Z,11Z)); PA(24:1(15Z)/20:3(5Z,8Z,11Z)-O(14R,15S)); PA(24:1(15Z)/20:3(5Z,8Z,14Z)-O(11S,12R)); PA(24:1(15Z)/20:3(6,8,11)-OH(5)); PA(24:1(15Z)/20:3(8Z,11Z,14Z)); PA(24:1(15Z)/20:3(8Z,11Z,14Z)-2OH(5,6)); PA(24:1(15Z)/20:3(8Z,11Z,14Z)-O(5,6)); PA(24:1(15Z)/20:4(5E,8Z,12Z,14Z)-OH(11R)); PA(24:1(15Z)/20:4(5Z,7E,11Z,14Z)-OH(9)); PA(24:1(15Z)/20:4(5Z,8Z,10E,14Z)-OH(12S)); PA(24:1(15Z)/20:4(5Z,8Z,11Z,13E)+=O(15)); PA(24:1(15Z)/20:4(5Z,8Z,11Z,13E)-OH(15S)); PA(24:1(15Z)/20:4(5Z,8Z,11Z,14Z)); PA(24:1(15Z)/20:4(5Z,8Z,11Z,14Z)-OH(16R)); PA(24:1(15Z)/20:4(5Z,8Z,11Z,14Z)-OH(17)); PA(24:1(15Z)/20:4(5Z,8Z,11Z,14Z)-OH(18R)); PA(24:1(15Z)/20:4(5Z,8Z,11Z,14Z)-OH(19S)); PA(24:1(15Z)/20:4(5Z,8Z,11Z,14Z)-OH(20)); PA(24:1(15Z)/20:4(6E,8Z,11Z,13E)-2OH(5S,15S)); PA(24:1(15Z)/20:4(6E,8Z,11Z,14Z)+=O(5)); PA(24:1(15Z)/20:4(6E,8Z,11Z,14Z)-OH(5S)); PA(24:1(15Z)/20:4(6Z,8E,10E,14Z)-2OH(5S,12R)); PA(24:1(15Z)/20:4(7E,9E,11Z,13E)-3OH(5S,6R,15S)); PA(24:1(15Z)/20:4(8Z,11Z,14Z,17Z)); PA(24:1(15Z)/20:4(8Z,11Z,14Z,17Z)-2OH(5S,6R)); PA(24:1(15Z)/20:5(5Z,8Z,10E,14Z,17Z)-OH(12)); PA(24:1(15Z)/20:5(5Z,8Z,11Z,14Z,16E)-OH(18)); PA(24:1(15Z)/20:5(5Z,8Z,11Z,14Z,16E)-OH(18R)); PA(24:1(15Z)/20:5(5Z,8Z,11Z,14Z,17Z)); PA(24:1(15Z)/20:5(6E,8Z,11Z,14Z,17Z)-OH(5)); PA(24:1(15Z)/20:5(7Z,9Z,11E,13E,17Z)-3OH(5,6,15)); PA(24:1(15Z)/22:0); PA(24:1(15Z)/22:1(13Z)); PA(24:1(15Z)/22:2(13Z,16Z)); PA(24:1(15Z)/22:4(7Z,10Z,13Z,16Z)); PA(24:1(15Z)/22:5(4Z,7Z,10Z,13Z,16Z)); PA(24:1(15Z)/22:5(4Z,7Z,10Z,13Z,19Z)-O(16,17)); PA(24:1(15Z)/22:5(7Z,10Z,13Z,16Z,19Z)); PA(24:1(15Z)/22:6(4Z,7Z,10Z,12E,16Z,19Z)-OH(14)); PA(24:1(15Z)/22:6(4Z,7Z,10Z,13E,15E,19Z)-OH(17)); PA(24:1(15Z)/22:6(4Z,7Z,10Z,13Z,16Z,19Z)); PA(24:1(15Z)/22:6(4Z,7Z,11E,13Z,15E,19Z)-2OH(10S,17)); PA(24:1(15Z)/22:6(4Z,8Z,10Z,13Z,16Z,19Z)-OH(7)); PA(24:1(15Z)/22:6(5Z,7Z,10Z,13Z,16Z,19Z)-OH(4)); PA(24:1(15Z)/22:6(5Z,8E,10Z,13Z,15E,19Z)-2OH(7S, 17S)); PA(24:1(15Z)/24:0); PA(24:1(15Z)/24:1(15Z)); PA(24:1(15Z)/5-iso PGF2VI); PA(24:1(15Z)/6 keto-PGF1alpha); PA(24:1(15Z)/LTE4); PA(24:1(15Z)/PGD1); PA(24:1(15Z)/PGD2); PA(24:1(15Z)/PGE1); PA(24:1(15Z)/PGE2); PA(24:1(15Z)/PGF1alpha); PA(24:1(15Z)/PGF2alpha); PA(24:1(15Z)/PGJ2); PA(24:1(15Z)/TXB2); PA(2:0/18:1(12Z)-2OH(9,10)); PA(2:0/18:1(12Z)-O(9S,10R)); PA(2:0/18:1(9Z)-O(12,13)); PA(2:0/18:2(10E,12Z)+=O(9)); PA(2:0/18:2(9Z,11E)+=O(13)); PA(2:0/18:3(10,12,15)-OH(9)); PA(2:0/18:3(9,11,15)-OH(13)); PA(2:0/20:3(5Z,11Z,14Z)-O(8,9)); PA(2:0/20:3(5Z,8Z,11Z)-O(14R,15S)); PA(2:0/20:3(5Z,8Z,14Z)-O(11S,12R)); PA(2:0/20:3(6,8,11)-OH(5)); PA(2:0/20:3(8Z,11Z,14Z)-2OH(5,6)); PA(2:0/20:3(8Z,11Z,14Z)-O(5,6)); PA(2:0/20:4(5E,8Z,12Z,14Z)-OH(11R)); PA(2:0/20:4(5Z,7E,11Z,14Z)-OH(9)); PA(2:0/20:4(5Z,8Z,10E,14Z)-OH(12S)); PA(2:0/20:4(5Z,8Z,11Z,13E)+=O(15)); PA(2:0/20:4(5Z,8Z,11Z,13E)-OH(15S)); PA(2:0/20:4(5Z,8Z,11Z,14Z)-OH(16R)); PA(2:0/20:4(5Z,8Z,11Z,14Z)-OH(17)); PA(2:0/20:4(5Z,8Z,11Z,14Z)-OH(18R)); PA(2:0/20:4(5Z,8Z,11Z,14Z)-OH(19S)); PA(2:0/20:4(5Z,8Z,11Z,14Z)-OH(20)); PA(2:0/20:4(6E,8Z,11Z,13E)-2OH(5S,15S)); PA(2:0/20:4(6E,8Z,11Z,14Z)+=O(5)); PA(2:0/20:4(6E,8Z,11Z,14Z)-OH(5S)); PA(2:0/20:4(6Z,8E,10E,14Z)-2OH(5S,12R)); PA(2:0/20:4(7E,9E,11Z,13E)-3OH(5S,6R,15S)); PA(2:0/20:5(5Z,8Z,10E,14Z,17Z)-OH(12)); PA(2:0/20:5(5Z,8Z,11Z,14Z,16E)-OH(18)); PA(2:0/20:5(5Z,8Z,11Z,14Z,16E)-OH(18R)); PA(2:0/20:5(6E,8Z,11Z,14Z,17Z)-OH(5)); PA(2:0/20:5(7Z,9Z,11E,13E,17Z)-3OH(5,6,15)); PA(2:0/22:5(4Z,7Z,10Z,13Z,19Z)-O(16,17)); PA(2:0/22:6(4Z,7Z,10Z,12E,16Z,19Z)-OH(14)); PA(2:0/22:6(4Z,7Z,10Z,13E,15E,19Z)-OH(17)); PA(2:0/22:6(4Z,7Z,11E,13Z,15E,19Z)-2OH(10S,17)); PA(2:0/22:6(4Z,8Z,10Z,13Z,16Z,19Z)-OH(7)); PA(2:0/22:6(5Z,7Z,10Z,13Z,16Z,19Z)-OH(4)); PA(2:0/22:6(5Z,8E,10Z,13Z,15E,19Z)-2OH(7S, 17S)); PA(2:0/5-iso PGF2VI); PA(2:0/6 keto-PGF1alpha); PA(2:0/LTE4); PA(2:0/PGD1); PA(2:0/PGD2); PA(2:0/PGE1); PA(2:0/PGE2); PA(2:0/PGF1alpha); PA(2:0/PGF2alpha); PA(2:0/PGJ2); PA(2:0/TXB2); PA(5-iso PGF2VI/10:0); PA(5-iso PGF2VI/12:0); PA(5-iso PGF2VI/13:0); PA(5-iso PGF2VI/14:0); PA(5-iso PGF2VI/14:1(9Z)); PA(5-iso PGF2VI/15:0); PA(5-iso PGF2VI/16:0); PA(5-iso PGF2VI/17:0); PA(5-iso PGF2VI/18:0); PA(5-iso PGF2VI/18:1(11Z)); PA(5-iso PGF2VI/18:1(9Z)); PA(5-iso PGF2VI/18:2(9Z,11Z)); PA(5-iso PGF2VI/18:2(9Z,12Z)); PA(5-iso PGF2VI/18:3(6Z,9Z,12Z)); PA(5-iso PGF2VI/18:3(9Z,12Z,15Z)); PA(5-iso PGF2VI/18:4(6Z,9Z,12Z,15Z)); PA(5-iso PGF2VI/19:0); PA(5-iso PGF2VI/19:2(10Z,13Z)); PA(5-iso PGF2VI/20:0); PA(5-iso PGF2VI/20:1(11Z)); PA(5-iso PGF2VI/20:2(11Z,14Z)); PA(5-iso PGF2VI/20:3(5Z,8Z,11Z)); PA(5-iso PGF2VI/20:3(8Z,11Z,14Z)); PA(5-iso PGF2VI/20:4(5Z,8Z,11Z,14Z)); PA(5-iso PGF2VI/20:4(8Z,11Z,14Z,17Z)); PA(5-iso PGF2VI/20:5(5Z,8Z,11Z,14Z,17Z)); PA(5-iso PGF2VI/21:0); PA(5-iso PGF2VI/22:0); PA(5-iso PGF2VI/22:1(13Z)); PA(5-iso PGF2VI/22:2(13Z,16Z)); PA(5-iso PGF2VI/22:4(7Z,10Z,13Z,16Z)); PA(5-iso PGF2VI/22:5(4Z,7Z,10Z,13Z,16Z)); PA(5-iso PGF2VI/22:5(7Z,10Z,13Z,16Z,19Z)); PA(5-iso PGF2VI/22:6(4Z,7Z,10Z,13Z,16Z,19Z)); PA(5-iso PGF2VI/24:0); PA(5-iso PGF2VI/24:1(15Z)); PA(5-iso PGF2VI/2:0); PA(5-iso PGF2VI/8:0); PA(5-iso PGF2VI/a-13:0); PA(5-iso PGF2VI/a-15:0); PA(5-iso PGF2VI/a-17:0); PA(5-iso PGF2VI/a-21:0); PA(5-iso PGF2VI/a-25:0); PA(5-iso PGF2VI/i-12:0); PA(5-iso PGF2VI/i-13:0); PA(5-iso PGF2VI/i-14:0); PA(5-iso PGF2VI/i-15:0); PA(5-iso PGF2VI/i-16:0); PA(5-iso PGF2VI/i-17:0); PA(5-iso PGF2VI/i-18:0); PA(5-iso PGF2VI/i-19:0); PA(5-iso PGF2VI/i-20:0)